# Ether lipid metabolism - Marinobacter sp. LQ44
KEGG pathway mlq00565
Organism: Marinobacter sp. LQ44 (Prokaryotes > Bacteria > other Gammaproteobacteria > Marinobacter)
The steps and any description are KEGG's general ones. This genome's genes are matched to them by orthology.
Class: Metabolism > Lipid metabolism

[Reactions]
* O-1-Alk-1-enyl-2-acyl-sn-glycero-3-phosphoethanolamine => 1-(1-Alkenyl)-sn-glycero-3-phosphoethanolamine. O-1-Alk-1-enyl-2-acyl-sn-glycero-3-phosphoethanolamine + H2O <=> 1-(1-Alkenyl)-sn-glycero-3-phosphoethanolamine + Carboxylate (R07379, EC 3.1.1.4). Catalysed by phospholipase A1/A2: ASQ50_13500; TAG lipase / steryl ester hydrolase / phospholipase A2 / LPA acyltransferase: ASQ50_00500.
* 1-Radyl-2-acyl-sn-glycero-3-phosphocholine => 1-Organyl-2-lyso-sn-glycero-3-phosphocholine. 1-Radyl-2-acyl-sn-glycero-3-phosphocholine + H2O <=> 1-Organyl-2-lyso-sn-glycero-3-phosphocholine + Carboxylate (R07387, EC 3.1.1.4). Catalysed by phospholipase A1/A2: ASQ50_13500; TAG lipase / steryl ester hydrolase / phospholipase A2 / LPA acyltransferase: ASQ50_00500.
* Acylglycerone phosphate => O-Alkylglycerone phosphate. Acylglycerone phosphate + Long-chain alcohol <=> O-Alkylglycerone phosphate + Long-chain acid anion (R04311, EC 2.5.1.26). Catalysed by alkyldihydroxyacetonephosphate synthase: ASQ50_01950.
